Path2Models BMID000000142023: genome-scale metabolic model of Lactobacillus rhamnosus (strain ATCC 53103 / GG)
Generated automatically from KEGG and MetaCyc with the SuBliMinaL Toolbox for the Path2Models project (PMID 24180668). The file also holds 1467 placeholder transport steps without genes, one for each metabolite, which are not listed.

The model has 1422 reactions, 2874 metabolites and 1179 genes. Metabolites by compartment: intracellular 1421, extracellular 1420, biomass 33.
The model assigns no subsystems; reactions are grouped by the KEGG pathway of their KEGG reaction, so a group may be only a fragment of its pathway. Arrows are two-way because the pipeline did not curate directions.

Subsystems (reactions, genes):
- Reactions with no subsystem: 561, 392
- Purine metabolism: 77, 119
- Pyrimidine metabolism: 76, 77
- Fatty acid biosynthesis: 47, 14
- Glycolysis / Gluconeogenesis: 43, 79
- Pyruvate metabolism: 37, 59
- Galactose metabolism: 33, 50
- Amino sugar and nucleotide sugar metabolism: 32, 67
- Pentose phosphate pathway: 31, 64
- Cysteine and methionine metabolism: 30, 33
- Starch and sucrose metabolism: 28, 29
- One carbon pool by folate: 28, 20
- Fructose and mannose metabolism: 27, 79
- Aminoacyl-tRNA biosynthesis: 26, 48
- Arginine and proline metabolism: 25, 39
- Glycine, serine and threonine metabolism: 24, 43
- Alanine, aspartate and glutamate metabolism: 24, 43
- Phenylalanine, tyrosine and tryptophan biosynthesis: 23, 23
- Methane metabolism: 22, 56
- Butanoate metabolism: 22, 15
- Carbon fixation pathways in prokaryotes: 21, 38
- Carbon fixation in photosynthetic organisms: 20, 39
- Nicotinate and nicotinamide metabolism: 20, 16
- Citrate cycle (TCA cycle): 19, 19
- Pantothenate and CoA biosynthesis: 18, 14
- Lysine biosynthesis: 17, 27
- Glycerophospholipid metabolism: 17, 25
- Valine, leucine and isoleucine degradation: 16, 12
- Glyoxylate and dicarboxylate metabolism: 15, 19
- Terpenoid backbone biosynthesis: 15, 22
- Peptidoglycan biosynthesis: 15, 22
- Inositol phosphate metabolism: 14, 12
- Histidine metabolism: 14, 25
- Pentose and glucuronate interconversions: 13, 21
- Glutathione metabolism: 13, 16
- Propanoate metabolism: 13, 16
- Valine, leucine and isoleucine biosynthesis: 12, 6
- Folate biosynthesis: 12, 7
- Thiamine metabolism: 12, 14
- Glycerolipid metabolism: 10, 23
- Vitamin B6 metabolism: 10, 5
- Benzoate degradation: 9, 8
- Ubiquinone and other terpenoid-quinone biosynthesis: 9, 7
- Tyrosine metabolism: 9, 9
- Selenocompound metabolism: 9, 11
- Biosynthesis of unsaturated fatty acids: 8, 8
- Cyanoamino acid metabolism: 8, 10
- Nitrogen metabolism: 8, 16
- Streptomycin biosynthesis: 8, 18
- Biotin metabolism: 8, 7
- Porphyrin and chlorophyll metabolism: 8, 8
- Phenylalanine metabolism: 7, 11
- Ascorbate and aldarate metabolism: 6, 14
- D-Glutamine and D-glutamate metabolism: 6, 16
- Tryptophan metabolism: 5, 7
- Xylene degradation: 5, 5
- beta-Alanine metabolism: 5, 2
- Fatty acid degradation: 4, 5
- Synthesis and degradation of ketone bodies: 4, 3
- Polyketide sugar unit biosynthesis: 4, 13
- Polycyclic aromatic hydrocarbon degradation: 4, 1
- Chloroalkane and chloroalkene degradation: 4, 4
- Sulfur metabolism: 3, 3
- Glucosinolate biosynthesis: 3, 2
- Styrene degradation: 3, 5
- Taurine and hypotaurine metabolism: 3, 9
- D-Alanine metabolism: 3, 8
- Naphthalene degradation: 3, 1
- Aminobenzoate degradation: 3, 3
- Riboflavin metabolism: 3, 2
- Fatty acid elongation: 2, 2
- C5-Branched dibasic acid metabolism: 2, 4
- Isoquinoline alkaloid biosynthesis: 2, 2
- Tropane, piperidine and pyridine alkaloid biosynthesis: 2, 5
- Dioxin degradation: 2, 3
- Arachidonic acid metabolism: 2, 1
- Lipoic acid metabolism: 2, 3
- Primary bile acid biosynthesis: 2, 1
- Phenylpropanoid biosynthesis: 2, 1
- Lysine degradation: 1, 1
- Novobiocin biosynthesis: 1, 2
- Benzoxazinoid biosynthesis: 1, 3
- Butirosin and neomycin biosynthesis: 1, 1
- Biosynthesis of vancomycin group antibiotics: 1, 3
- Tetracycline biosynthesis: 1, 4
- Aflatoxin biosynthesis: 1, 4
- Chlorocyclohexane and chlorobenzene degradation: 1, 2
- Zeatin biosynthesis: 1, 1
- N-Glycan biosynthesis: 1, 1
- Glycosaminoglycan degradation: 1, 1
- Phosphonate and phosphinate metabolism: 1, 1
- Penicillin and cephalosporin biosynthesis: 1, 1
- Biosynthesis of ansamycins: 1, 2
- Caprolactam degradation: 1, 1
- Toluene degradation: 1, 2
- Bisphenol degradation: 1, 1
- alpha-Linolenic acid metabolism: 1, 1
- D-Arginine and D-ornithine metabolism: 1, 0

Biomass reaction BIOMASS_REACTION: glycine + L-tyrosine zwitterion + L-aspartate(1-) + L-lysinium(1+) + L-threonine zwitterion + L-isoleucine zwitterion + L-leucine zwitterion + L-valine zwitterion + L-argininium(1+) + L-asparagine zwitterion + glutamate(1-) + L-glutamine zwitterion + L-proline + L-histidine zwitterion + L-alanine zwitterion + L-serine + L-cysteine zwitterion + L-methionine zwitterion + L-phenylalanine + L-tryptophan zwitterion + AMP + GMP(3-) + CMP + UMP(2-) + dAMP + dGMP(2-) + dCMP(2-) + dTMP + glycogen + ATP => ADP + phosphate + biomass